Lysine biosynthesis - Staphylococcus aureus subsp. aureus Mu50 (MRSA/VISA)
KEGG pathway sav00300
Organism: Staphylococcus aureus subsp. aureus Mu50 (MRSA/VISA) (Prokaryotes > Bacteria > Bacilli > Staphylococcus)
Genes are placed on KEGG's reference pathway by orthology. The organism may not use every step.
Class: Metabolism > Amino acid metabolism

[Lysine biosynthesis, acetyl-DAP pathway, aspartate => lysine (module M00525, partly present)]
(1) L-Aspartate => 4-Phospho-L-aspartate. ATP + L-Aspartate <=> ADP + 4-Phospho-L-aspartate (R00480, EC 2.7.2.4). Catalysed by aspartate kinase: SAV1327, lysC (SAV1393).
(2) 4-Phospho-L-aspartate => L-Aspartate 4-semialdehyde. L-Aspartate 4-semialdehyde + Orthophosphate + NADP+ <=> 4-Phospho-L-aspartate + NADPH + H+ (R02291, EC 1.2.1.11). Catalysed by aspartate-semialdehyde dehydrogenase: asd (SAV1394).
(3) L-Aspartate 4-semialdehyde => (2S,4S)-4-Hydroxy-2,3,4,5-tetrahydrodipicolinate. L-Aspartate 4-semialdehyde + Pyruvate <=> (2S,4S)-4-Hydroxy-2,3,4,5-tetrahydrodipicolinate + H2O (R10147, EC 4.3.3.7). Catalysed by 4-hydroxy-tetrahydrodipicolinate synthase: dapA (SAV1395).
(4) (2S,4S)-4-Hydroxy-2,3,4,5-tetrahydrodipicolinate => 2,3,4,5-Tetrahydrodipicolinate. 2,3,4,5-Tetrahydrodipicolinate + NAD+ + H2O <=> (2S,4S)-4-Hydroxy-2,3,4,5-tetrahydrodipicolinate + NADH + H+ (R04198, EC 1.17.1.8). Catalysed by 4-hydroxy-tetrahydrodipicolinate reductase: dapB (SAV1396). Alternatively: 2,3,4,5-Tetrahydrodipicolinate + NADP+ + H2O <=> (2S,4S)-4-Hydroxy-2,3,4,5-tetrahydrodipicolinate + NADPH + H+ (R04199, EC 1.17.1.8). Catalysed by 4-hydroxy-tetrahydrodipicolinate reductase: dapB.
(5) 2,3,4,5-Tetrahydrodipicolinate => N-Acetyl-L-2-amino-6-oxopimelate. 2,3,4,5-Tetrahydrodipicolinate + Acetyl-CoA + H2O <=> N-Acetyl-L-2-amino-6-oxopimelate + CoA (R04364, EC 2.3.1.89). Catalysed by tetrahydrodipicolinate N-acetyltransferase: dapD (SAV1397).
(6) N-Acetyl-L-2-amino-6-oxopimelate => N6-Acetyl-LL-2,6-diaminoheptanedioate. N6-Acetyl-LL-2,6-diaminoheptanedioate + 2-Oxoglutarate <=> N-Acetyl-L-2-amino-6-oxopimelate + L-Glutamate (R04467, EC 2.6.1.-). Catalysed by aminotransferase: SAV1049.
(7) N6-Acetyl-LL-2,6-diaminoheptanedioate <=> LL-2,6-Diaminoheptanedioate. Reaction R02733. No gene is listed for this step.
(8) LL-2,6-Diaminoheptanedioate <=> meso-2,6-Diaminoheptanedioate. Reaction R02735. No gene is listed for this step.
(9) meso-2,6-Diaminoheptanedioate => L-Lysine. meso-2,6-Diaminoheptanedioate <=> L-Lysine + CO2 (R00451, EC 4.1.1.20). Catalysed by diaminopimelate decarboxylase: lysA (SAV1400).

[Further reactions]
N-Succinyl-LL-2,6-diaminoheptanedioate => LL-2,6-Diaminoheptanedioate. N-Succinyl-LL-2,6-diaminoheptanedioate + H2O <=> Succinate + LL-2,6-Diaminoheptanedioate (R02734, EC 3.5.1.18). Catalysed by succinyl-diaminopimelate desuccinylase: SAV1751, SAV2006.
UDP-N-acetylmuramoyl-L-alanyl-gamma-D-glutamyl-meso-2,6-diaminopimelate => UDP-N-acetylmuramoyl-L-alanyl-D-glutamyl-6-carboxy-L-lysyl-D-alanyl-D-alanine. ATP + UDP-N-acetylmuramoyl-L-alanyl-gamma-D-glutamyl-meso-2,6-diaminopimelate + D-Alanyl-D-alanine <=> ADP + Orthophosphate + UDP-N-acetylmuramoyl-L-alanyl-D-glutamyl-6-carboxy-L-lysyl-D-alanyl-D-alanine (R04617, EC 6.3.2.10). Catalysed by UDP-N-acetylmuramoyl-tripeptide--D-alanyl-D-alanine ligase: murF (SAV2082).
L-Homoserine <=> L-Aspartate 4-semialdehyde. L-Homoserine + NAD+ <=> L-Aspartate 4-semialdehyde + NADH + H+ (R01773, EC 1.1.1.3). Catalysed by homoserine dehydrogenase: dhoM (SAV1328).
L-Homoserine <=> L-Aspartate 4-semialdehyde. L-Homoserine + NADP+ <=> L-Aspartate 4-semialdehyde + NADPH + H+ (R01775, EC 1.1.1.3). Catalysed by homoserine dehydrogenase: dhoM.
